Cardiolipin Biosynthesis CL(a-13:0/15:0/18:2(9Z,11Z)/i-21:0) (SMP0311205)

Organism: Mus musculus
Category: Metabolite Pathway / Metabolic

Description
Cardiolipin (CL) is an important component of the inner mitochondrial membrane where it constitutes about 20% of the total lipid composition. It is essential for the optimal function of numerous enzymes that are involved in mitochondrial energy metabolism (Wikipedia). Cardiolipin biosynthesis occurs mainly in the mitochondria, but there also exists an alternative synthesis route for CDP-diacylglycerol that takes place in the endoplasmic reticulum. This second route may supplement this pathway. All membrane-localized enzymes are coloured dark green in the image. First, dihydroxyacetone phosphate (or glycerone phosphate) from glycolysis is used by the cytosolic enzyme glycerol-3-phosphate dehydrogenase [NAD(+)] to synthesize sn-glycerol 3-phosphate. Second, the mitochondrial outer membrane enzyme glycerol-3-phosphate acyltransferase esterifies an acyl-group to the sn-1 position of sn-glycerol 3-phosphate to form 1-acyl-sn-glycerol 3-phosphate (lysophosphatidic acid or LPA). Third, the enzyme 1-acyl-sn-glycerol-3-phosphate acyltransferase converts LPA into phosphatidic acid (PA or 1,2-diacyl-sn-glycerol 3-phosphate) by esterifying an acyl-group to the sn-2 position of the glycerol backbone. PA is then transferred to the inner mitochondrial membrane to continue cardiolipin synthesis. Fourth, magnesium-dependent phosphatidate cytidylyltransferase catalyzes the conversion of PA into CDP-diacylglycerol. Fifth, CDP-diacylglycerol--glycerol-3-phosphate 3-phosphatidyltransferase synthesizes phosphatidylglycerophosphate (PGP). Sixth, phosphatidylglycerophosphatase and protein-tyrosine phosphatase dephosphorylates PGP to form phosphatidylglycerol (PG). Last, cardiolipin synthase catalyzes the synthesis of cardiolipin by transferring a phosphatidyl group from a second CDP-diacylglycerol to PG. It requires a divalent metal cation cofactor.

Proteins
Glycerol-3-phosphate dehydrogenase [NAD(+)], cytoplasmic (Gpd1, P13707); Glycerol-3-phosphate dehydrogenase [NAD(+)], cytoplasmic (Gpd1, Q5DTS5); 1-Acyl-sn-glycerol-3-phosphate acyltransferase epsilon (Agpat5, Q9D1E8); 1-acyl-sn-glycerol-3-phosphate acyltransferase epsilon (Agpat5, Q8CGN6); Phosphatidate cytidylyltransferase 2 (Cds2, Q99L43); Phosphatidate cytidylyltransferase 2 (Cds2, Q6NSU1); CDP-diacylglycerol--glycerol-3-phosphate 3-phosphatidyltransferase, mitochondrial (Pgs1, Q8BHF7); CDP-diacylglycerol--glycerol-3-phosphate 3-phosphatidyltransferase, mitochondrial (Pgs1, Q8R4R7); Phosphatidylglycerophosphatase and protein-tyrosine phosphatase 1 (Ptpmt1, Q66GT5); Phosphatidylglycerophosphatase and protein-tyrosine phosphatase 1 (Ptpmt1, Q9D622); Glycerol-3-phosphate acyltransferase; Cardiolipin synthase

Genes in the diagram
Gpam, Crls1

Metabolites
Anteisotridecanoyl-CoA; CDP-DG(18:2(9Z,11Z)/i-21:0); Coenzyme A; Cytidine monophosphate; Cytidine triphosphate; Dihydroxyacetone phosphate; Glycerol 3-phosphate; Hydrogen Ion; LysoPA(a-13:0/0:0); NAD; NADH; Pentadecanoyl-CoA; PG(16:0/16:0); Phosphate; Pyrophosphate; Water

Reactions among these elements
1. Dihydroxyacetone phosphate + NADH => Glycerol 3-phosphate + NAD; catalyst: Glycerol-3-phosphate dehydrogenase [NAD(+)], cytoplasmic (Gpd1)
2. Anteisotridecanoyl-CoA + Glycerol 3-phosphate => Coenzyme A + LysoPA(a-13:0/0:0); catalyst: Glycerol-3-phosphate acyltransferase

References
PMID 3027100, PMID 3755721, PMID 3015943, PMID 1721057, PMID 16682971, PMID 16141072